A KEGG organism pathway
Organism: Tepidanaerobacter acetatoxydans Re1 (Prokaryotes > Bacteria > Clostridia > Tepidanaerobacter)
Projected from a reference pathway through KEGG orthologs, so not all of it need apply to this organism.
Only part of this genome's gene assignments is listed here. (part 4 of 4)

Further reactions
- CDP <=> CMP. ATP + CMP <=> ADP + CDP (R00512, EC 2.7.4.25). Catalysed by CMP/dCMP kinase: TepRe1_1344.
- dUDP <=> dUMP. ATP + dUMP <=> ADP + dUDP (R02098, EC 2.7.4.9). Catalysed by dTMP kinase: TepRe1_0010.
- dUMP <=> dCMP. dCMP + H2O <=> dUMP + Ammonia (R01663, EC 3.5.4.12). Catalysed by dCMP deaminase: TepRe1_2102.
- dUTP <=> UTP. UTP + Formate <=> dUTP + CO2 + H2O (R11635, EC 1.1.98.6). Catalysed by ribonucleoside-triphosphate reductase (formate): TepRe1_1947.
- CTP <=> dCTP. CTP + Formate <=> dCTP + CO2 + H2O (R11636, EC 1.1.98.6). Catalysed by ribonucleoside-triphosphate reductase (formate): TepRe1_1947.
- D-Lysine <=> 6-Amino-2-oxohexanoate. D-Lysine + 2-Oxo acid <=> 6-Amino-2-oxohexanoate + D-Amino acid (R02851, EC 2.6.1.21). Catalysed by D-alanine transaminase: TepRe1_0693.
- L-Serine <=> Dehydroalanine. L-Serine <=> Dehydroalanine + H2O (R00590, EC 4.3.1.17). Catalysed by L-serine dehydratase: TepRe1_0399.
- L-Serine <=> 5,10-Methylenetetrahydromethanopterin. L-Serine + 5,6,7,8-Tetrahydromethanopterin <=> 5,10-Methylenetetrahydromethanopterin + Glycine + H2O (R09099, EC 2.1.2.1). Catalysed by glycine hydroxymethyltransferase: TepRe1_2111.
- Chitobiose <=> N-Acetyl-D-glucosamine. Chitobiose + H2O <=> 2 N-Acetyl-D-glucosamine (R00022, EC 3.2.1.52). Catalysed by beta-N-acetylhexosaminidase: TepRe1_0254.
- Protoporphyrin <=> Magnesium protoporphyrin. ATP + Protoporphyrin + Magnesium cation + H2O <=> ADP + Orthophosphate + Magnesium protoporphyrin + 2 H+ (R03877, EC 6.6.1.1). Catalysed by magnesium chelatase subunit D: TepRe1_1443; magnesium chelatase subunit I: TepRe1_1444.
- Hydroxyproline <=> L-1-Pyrroline-3-hydroxy-5-carboxylate. Hydroxyproline + NAD+ <=> L-1-Pyrroline-3-hydroxy-5-carboxylate + NADH + H+ (R03291, EC 1.5.1.2). Catalysed by pyrroline-5-carboxylate reductase: TepRe1_0033.
- Hydroxyproline <=> L-1-Pyrroline-3-hydroxy-5-carboxylate. Hydroxyproline + NADP+ <=> L-1-Pyrroline-3-hydroxy-5-carboxylate + NADPH + H+ (R03293, EC 1.5.1.2). Catalysed by pyrroline-5-carboxylate reductase: TepRe1_0033.
- Hydroxyproline <=> (S)-1-Pyrroline-5-carboxylate. Hydroxyproline <=> (S)-1-Pyrroline-5-carboxylate + H2O (R11819, EC 4.2.1.172). Catalysed by trans-4-hydroxy-L-proline dehydratase: TepRe1_0044.
- alpha-D-Ribose 1-phosphate <=> D-Ribose 5-phosphate (R01057, EC 5.4.2.2, 5.4.2.7). Catalysed by phosphopentomutase: TepRe1_1991, TepRe1_2027; phosphomannomutase / phosphoglucomutase: TepRe1_0656.
- UMP <=> UTP. UTP + H2O <=> UMP + Diphosphate (R00662, EC 3.6.1.9, 3.6.1.-). Catalysed by nucleoside triphosphate diphosphatase: TepRe1_0172; nucleoside triphosphate pyrophosphatase: TepRe1_1541.
- UMP <=> Uridine. UMP + H2O <=> Uridine + Orthophosphate (R00963, EC 3.1.3.5). Catalysed by 5'/3'-nucleotidase: TepRe1_1333.
- UMP <=> Uracil. UMP + Diphosphate <=> Uracil + 5-Phospho-alpha-D-ribose 1-diphosphate (R00966, EC 2.4.2.9). Catalysed by uracil phosphoribosyltransferase: TepRe1_2110; pyrimidine operon attenuation protein / uracil phosphoribosyltransferase: TepRe1_1476.
- UMP <=> Uridine. UTP + Uridine <=> UDP + UMP (R00967). Catalysed by uridine kinase: TepRe1_0807.
- UMP <=> Uridine. GTP + Uridine <=> GDP + UMP (R00968, EC 2.7.1.48). Catalysed by uridine kinase: TepRe1_0807.
- UMP <=> Uridine. ITP + Uridine <=> IDP + UMP (R00970). Catalysed by uridine kinase: TepRe1_0807.
- UMP <=> Uridine. dGTP + Uridine <=> dGDP + UMP (R01880). Catalysed by uridine kinase: TepRe1_0807.
- UMP <=> Uridine. dTTP + Uridine <=> dTDP + UMP (R02097). Catalysed by uridine kinase: TepRe1_0807.
- UMP <=> Uridine. dCTP + Uridine <=> dCDP + UMP (R02327). Catalysed by uridine kinase: TepRe1_0807.
- UMP <=> Uridine. dUTP + Uridine <=> dUDP + UMP (R02332). Catalysed by uridine kinase: TepRe1_0807.
- Thiamin diphosphate <=> Thiamin monophosphate. Thiamin diphosphate + H2O <=> Thiamin monophosphate + Orthophosphate (R00615, EC 3.6.1.15, 3.6.1.-). Catalysed by nucleoside-triphosphatase: TepRe1_0422; ribosome biogenesis GTPase / thiamine phosphate phosphatase: TepRe1_0874.
- Thiamin diphosphate <=> Thiamin triphosphate. Thiamin diphosphate + ADP <=> Thiamin triphosphate + AMP (R11319, EC 2.7.4.3). Catalysed by adenylate kinase: TepRe1_0209.
- myo-Inositol <=> 2,4,6/3,5-Pentahydroxycyclohexanone. myo-Inositol + NAD+ <=> 2,4,6/3,5-Pentahydroxycyclohexanone + NADH + H+ (R01183, EC 1.1.1.18). Catalysed by myo-inositol 2-dehydrogenase / D-chiro-inositol 1-dehydrogenase: TepRe1_0654.
- 5-Deoxy-D-glucuronate <=> 2-Deoxy-5-keto-D-gluconic acid (R08503, EC 5.3.1.30). Catalysed by 5-deoxy-glucuronate isomerase: TepRe1_1584, TepRe1_1741, TepRe1_1824.
- D-Tagaturonate <=> D-Fructuronate (R11624, EC 5.1.2.7). Catalysed by tagaturonate epimerase: TepRe1_1581.
- meso-2,6-Diaminoheptanedioate <=> UDP-N-acetylmuramoyl-L-alanyl-gamma-D-glutamyl-meso-2,6-diaminopimelate. ATP + UDP-N-acetylmuramoyl-L-alanyl-D-glutamate + meso-2,6-Diaminoheptanedioate <=> ADP + Orthophosphate + UDP-N-acetylmuramoyl-L-alanyl-gamma-D-glutamyl-meso-2,6-diaminopimelate (R02788, EC 6.3.2.13). Catalysed by UDP-N-acetylmuramoyl-L-alanyl-D-glutamate--2,6-diaminopimelate ligase: TepRe1_1135.
- UDP-glucose <=> D-Glucose 1-phosphate. UDP-glucose + H2O <=> UMP + D-Glucose 1-phosphate (R00287, EC 3.6.1.9). Catalysed by nucleoside triphosphate diphosphatase: TepRe1_0172.
- D-Glucuronolactone <=> D-Glucarate. D-Glucuronolactone + NAD+ + 2 H2O <=> D-Glucarate + NADH + H+ (R02957, EC 1.2.1.3). Catalysed by aldehyde dehydrogenase (NAD+): TepRe1_0132.
- Indole-3-acetaldehyde <=> Indole-3-acetate. Indole-3-acetaldehyde + NAD+ + H2O <=> Indole-3-acetate + NADH + H+ (R02678, EC 1.2.1.3). Catalysed by aldehyde dehydrogenase (NAD+): TepRe1_0132.
- (Indol-3-yl)acetamide <=> Indole-3-acetate. (Indol-3-yl)acetamide + H2O <=> Indole-3-acetate + Ammonia (R03096, EC 3.5.1.4). Catalysed by amidase: TepRe1_0538.
- Nicotinate D-ribonucleotide <=> Nicotinate. Nicotinate D-ribonucleotide + Diphosphate + ADP + Orthophosphate <=> Nicotinate + 5-Phospho-alpha-D-ribose 1-diphosphate + ATP + H2O + H+ (R01724, EC 6.3.4.21). Catalysed by nicotinate phosphoribosyltransferase: TepRe1_1608.
- Nicotinate <=> Nicotinamide. Nicotinamide + H2O <=> Nicotinate + Ammonia (R01268, EC 3.5.1.19). Catalysed by nicotinamidase/pyrazinamidase: TepRe1_1603.
- Nicotinate <=> 6-Hydroxynicotinate. Nicotinate + NADP+ + H2O <=> 6-Hydroxynicotinate + NADPH + H+ (R01720, EC 1.17.1.5). Catalysed by nicotinate dehydrogenase FAD-subunit: TepRe1_0411; nicotinate dehydrogenase large molybdopterin subunit: TepRe1_0412; nicotinate dehydrogenase medium molybdopterin subunit: TepRe1_0413.
- Nicotinate D-ribonucleotide <=> Deamino-NAD+. Deamino-NAD+ + H2O <=> AMP + Nicotinate D-ribonucleotide (R03004, EC 3.6.1.9). Catalysed by nucleoside triphosphate diphosphatase: TepRe1_0172.
- Nicotinate D-ribonucleotide <=> Nicotinate D-ribonucleoside. Nicotinate D-ribonucleotide + H2O <=> Nicotinate D-ribonucleoside + Orthophosphate (R03346, EC 3.1.3.5). Catalysed by 5'/3'-nucleotidase: TepRe1_1333.
- Nicotinate D-ribonucleoside <=> Nicotinate. Nicotinate D-ribonucleoside + Orthophosphate <=> Nicotinate + alpha-D-Ribose 1-phosphate + H+ (R02295, EC 2.4.2.1). Catalysed by purine-nucleoside phosphorylase: TepRe1_1990.
- NAD+ <=> NADP+. ATP + NAD+ <=> ADP + NADP+ (R00104, EC 2.7.1.23). Catalysed by NAD+ kinase: TepRe1_1389.
- NAD+ <=> Nicotinamide. NAD+ + Histone N6-acetyl-L-lysine + H2O <=> Nicotinamide + Histone-L-lysine + O-Acetyl-ADP-ribose + H+ (R10633, EC 2.3.1.286). Catalysed by NAD-dependent protein deacetylase/lipoamidase: TepRe1_2551.
- NAD+ <=> Nicotinamide. NAD+ + Protein N6-acetyl-L-lysine + H2O <=> Nicotinamide + Protein lysine + O-Acetyl-ADP-ribose + H+ (R10634, EC 2.3.1.286). Catalysed by NAD-dependent protein deacetylase/lipoamidase: TepRe1_2551.
- NAD+ <=> NADP+. NADPH + NAD+ + H+ <=> NADP+ + NADH + H+ (R13176, EC 7.1.1.1). Catalysed by proton-translocating NAD(P)+ transhydrogenase subunit alpha: TepRe1_1733, TepRe1_1734; proton-translocating NAD(P)+ transhydrogenase subunit beta: TepRe1_1732.
- dGDP <=> dGTP. dGTP + Pyruvate <=> dGDP + Phosphoenolpyruvate (R01858, EC 2.7.1.40). Catalysed by pyruvate kinase: TepRe1_0711.
- dCDP <=> dCMP. ATP + dCMP <=> ADP + dCDP (R01665, EC 2.7.4.25). Catalysed by CMP/dCMP kinase: TepRe1_1344.
- L-Alanine <=> D-Alanine (R00401, EC 5.1.1.1). Catalysed by alanine racemase: TepRe1_0483.
- Formylmethanofuran <=> Formate. Formylmethanofuran + H2O <=> Formate + Methanofuran (R08060, EC 1.2.7.12). Catalysed by formylmethanofuran dehydrogenase subunit E: TepRe1_0330.
- 4-Guanidinobutanamide <=> 4-Guanidinobutanoate. 4-Guanidinobutanamide + H2O <=> 4-Guanidinobutanoate + Ammonia (R03180, EC 3.5.1.4). Catalysed by amidase: TepRe1_0538.
- D-Arginine <=> 5-Guanidino-2-oxopentanoate. D-Arginine + 2-Oxo acid <=> 5-Guanidino-2-oxopentanoate + D-Amino acid (R02924, EC 2.6.1.21). Catalysed by D-alanine transaminase: TepRe1_0693.
- Indole <=> L-Tryptophan. L-Tryptophan + H2O <=> Indole + Pyruvate + Ammonia (R00673, EC 4.1.99.1). Catalysed by tryptophanase: TepRe1_2348.
- Indole <=> L-Tryptophan. L-Serine + Indole <=> L-Tryptophan + H2O (R00674, EC 4.2.1.20). Catalysed by tryptophan synthase alpha chain: TepRe1_1621; tryptophan synthase beta chain: TepRe1_1622; tryptophan synthase beta chain: TepRe1_0148.
- D-Gluconic acid <=> 6-Phospho-D-gluconate. ATP + D-Gluconic acid <=> ADP + 6-Phospho-D-gluconate (R01737, EC 2.7.1.12). Catalysed by gluconokinase: TepRe1_1753.
- 2-Dehydro-3-deoxy-D-gluconate <=> (4S)-4,6-Dihydroxy-2,5-dioxohexanoate. 2-Dehydro-3-deoxy-D-gluconate + NAD+ <=> (4S)-4,6-Dihydroxy-2,5-dioxohexanoate + NADH + H+ (R01542, EC 1.1.1.127). Catalysed by 2-dehydro-3-deoxy-D-gluconate 5-dehydrogenase: TepRe1_2149.
- O-Phospho-L-serine <=> L-Cysteine. O-Phospho-L-serine + Hydrogen sulfide <=> L-Cysteine + Orthophosphate (R07274, EC 2.5.1.47). Catalysed by cysteine synthase: TepRe1_0770.
- Thymine <=> Thymidine. Thymidine + Orthophosphate <=> Thymine + 2-Deoxy-D-ribose 1-phosphate (R01570, EC 2.4.2.2). Catalysed by pyrimidine-nucleoside phosphorylase: TepRe1_1992.
- Thymidine <=> dTMP. ATP + Thymidine <=> ADP + dTMP (R01567, EC 2.7.1.21). Catalysed by thymidine kinase: TepRe1_2194.
- dTTP <=> dTMP. dTTP + H2O <=> dTMP + Diphosphate (R11323, EC 3.6.1.9, 3.6.1.-). Catalysed by nucleoside triphosphate diphosphatase: TepRe1_0172; nucleoside triphosphate pyrophosphatase: TepRe1_1541.
- Thymidine <=> dTMP. dTMP + H2O <=> Thymidine + Orthophosphate (R01569, EC 3.1.3.5). Catalysed by 5'/3'-nucleotidase: TepRe1_1333.
- Biotin <=> Biotinyl-5'-AMP. ATP + Biotin <=> Diphosphate + Biotinyl-5'-AMP (R01074, EC 6.3.4.15). Catalysed by BirA family transcriptional regulator, biotin operon repressor / biotin---[acetyl-CoA-carboxylase] ligase: TepRe1_1914.
- Biotinyl-5'-AMP <=> Holo-[carboxylase]. Biotinyl-5'-AMP + Apo-[carboxylase] <=> AMP + Holo-[carboxylase] (R05145, EC 6.3.4.15). Catalysed by BirA family transcriptional regulator, biotin operon repressor / biotin---[acetyl-CoA-carboxylase] ligase: TepRe1_1914.
- Propanoate <=> Propanoyl-CoA. Acetyl-CoA + Propanoate <=> Acetate + Propanoyl-CoA (R00928, EC 2.8.3.1). Catalysed by propionate CoA-transferase: TepRe1_1826.
- Propanoate <=> Propanoyl phosphate. ATP + Propanoate <=> ADP + Propanoyl phosphate (R01353, EC 2.7.2.1). Catalysed by acetate kinase: TepRe1_1447.
- D-Tagatose 6-phosphate <=> D-Tagatose 1,6-bisphosphate. D-Tagatose 6-phosphate + ATP <=> D-Tagatose 1,6-bisphosphate + ADP (R03236, EC 2.7.1.11). Catalysed by 6-phosphofructokinase 1: TepRe1_0710; ATP-dependent phosphofructokinase / diphosphate-dependent phosphofructokinase: TepRe1_0478, TepRe1_2209.
- D-Tagatose 6-phosphate <=> D-Tagatose 1,6-bisphosphate. CTP + D-Tagatose 6-phosphate <=> CDP + D-Tagatose 1,6-bisphosphate (R03237, EC 2.7.1.11). Catalysed by 6-phosphofructokinase 1: TepRe1_0710.
- D-Tagatose 6-phosphate <=> D-Tagatose 1,6-bisphosphate. UTP + D-Tagatose 6-phosphate <=> UDP + D-Tagatose 1,6-bisphosphate (R03238, EC 2.7.1.11). Catalysed by 6-phosphofructokinase 1: TepRe1_0710.
- D-Tagatose 6-phosphate <=> D-Tagatose 1,6-bisphosphate. ITP + D-Tagatose 6-phosphate <=> IDP + D-Tagatose 1,6-bisphosphate (R03239, EC 2.7.1.11). Catalysed by 6-phosphofructokinase 1: TepRe1_0710.
- Glycerone <=> Glycerone phosphate. Phosphoenolpyruvate + Glycerone <=> Pyruvate + Glycerone phosphate (R01012, EC 2.7.1.121). Catalysed by phosphoenolpyruvate---glycerone phosphotransferase subunit DhaL: TepRe1_0578, TepRe1_2220; phosphoenolpyruvate---glycerone phosphotransferase subunit DhaM: TepRe1_0579.
- 4-Aminobutyraldehyde <=> 4-Aminobutanoate. 4-Aminobutyraldehyde + NADP+ + H2O <=> 4-Aminobutanoate + NADPH + H+ (R01986, EC 1.2.1.3). Catalysed by aldehyde dehydrogenase (NAD+): TepRe1_0132.
- 4-Aminobutyraldehyde <=> 4-Aminobutanoate. 4-Aminobutyraldehyde + NAD+ + H2O <=> 4-Aminobutanoate + NADH + H+ (R02549, EC 1.2.1.3). Catalysed by aldehyde dehydrogenase (NAD+): TepRe1_0132.
- Creatinine <=> Creatine. Creatinine + H2O <=> Creatine (R01884, EC 3.5.2.10). Catalysed by creatinine amidohydrolase: TepRe1_2015.
- N-Methylhydantoin <=> N-Carbamoylsarcosine. ATP + N-Methylhydantoin + 2 H2O <=> ADP + Orthophosphate + N-Carbamoylsarcosine (R03187, EC 3.5.2.14). Catalysed by N-methylhydantoinase A: TepRe1_0064.
- L-Glutamate 5-semialdehyde <=> L-Glutamate. L-Glutamate 5-semialdehyde + NAD+ + H2O <=> L-Glutamate + NADH + H+ (R00245, EC 1.2.1.88). Catalysed by 1-pyrroline-5-carboxylate dehydrogenase: TepRe1_0046.
- 3'-Phosphoadenylyl sulfate <=> Adenylyl sulfate. 3'-Phosphoadenylyl sulfate + H2O <=> Adenylyl sulfate + Orthophosphate (R00508, EC 3.1.3.7). Catalysed by bifunctional oligoribonuclease and PAP phosphatase NrnA: TepRe1_1272.
- Galactitol <=> Galactitol 1-phosphate. Galactitol + Protein N(pi)-phospho-L-histidine <=> Galactitol 1-phosphate + Protein histidine (R05570, EC 2.7.1.200). Catalysed by galactitol PTS system EIIB component: TepRe1_0617.
- Lactose <=> alpha-D-Glucose + D-Galactose. Lactose + H2O <=> alpha-D-Glucose + D-Galactose (R01678, EC 3.2.1.23). Catalysed by beta-galactosidase: TepRe1_0750.
- sn-Glycerol 3-phosphate <=> Glycerol. ATP + Glycerol <=> ADP + sn-Glycerol 3-phosphate (R00847, EC 2.7.1.30). Catalysed by glycerol kinase: TepRe1_2213.
- sn-Glycerol 3-phosphate <=> 1-Acyl-sn-glycerol 3-phosphate. Acyl phosphate + sn-Glycerol 3-phosphate <=> 1-Acyl-sn-glycerol 3-phosphate + Orthophosphate (R12241, EC 2.3.1.275). Catalysed by acyl phosphate:glycerol-3-phosphate acyltransferase: TepRe1_0567.
- 1,2-Diacyl-sn-glycerol <=> Phosphatidate. ATP + 1,2-Diacyl-sn-glycerol <=> ADP + Phosphatidate (R02240, EC 2.7.1.107). Catalysed by diacylglycerol kinase (ATP): TepRe1_1113.
- 1,2-Diacyl-sn-glycerol <=> 1,2-Diacyl-3-alpha-D-glucosyl-sn-glycerol. UDP-glucose + 1,2-Diacyl-sn-glycerol <=> UDP + 1,2-Diacyl-3-alpha-D-glucosyl-sn-glycerol (R10850, EC 2.4.1.337). Catalysed by 1,2-diacylglycerol 3-alpha-glucosyltransferase: TepRe1_2153.
- N-Acetyl-D-glucosamine 6-phosphate <=> D-Glucosamine 6-phosphate. N-Acetyl-D-glucosamine 6-phosphate + H2O <=> D-Glucosamine 6-phosphate + Acetate (R02059, EC 3.5.1.25). Catalysed by N-acetylglucosamine-6-phosphate deacetylase: TepRe1_0468.
- N-Acetyl-D-glucosamine 6-phosphate <=> N-Acetyl-D-mannosamine 6-phosphate (R02087, EC 5.1.3.9). Catalysed by N-acylglucosamine-6-phosphate 2-epimerase: TepRe1_2105.
- N-Acetyl-D-glucosamine 6-phosphate <=> N-Acetylmuramic acid 6-phosphate. (R)-Lactate + N-Acetyl-D-glucosamine 6-phosphate <=> N-Acetylmuramic acid 6-phosphate + H2O (R08555, EC 4.2.1.126). Catalysed by N-acetylmuramic acid 6-phosphate etherase: TepRe1_1724.
- 5-Dehydro-4-deoxy-D-glucuronate <=> (4S)-4,6-Dihydroxy-2,5-dioxohexanoate (R04383, EC 5.3.1.17). Catalysed by 4-deoxy-L-threo-5-hexosulose-uronate ketol-isomerase: TepRe1_2147.
- D-Glucose 6-phosphate <=> D-Glucose. ATP + D-Glucose <=> ADP + D-Glucose 6-phosphate (R00299, EC 2.7.1.1, 2.7.1.2). Catalysed by hexokinase: TepRe1_1567; glucokinase: TepRe1_0743.
- D-Glucose 6-phosphate <=> D-Fructose 6-phosphate (R00771, EC 5.3.1.9). Catalysed by glucose/mannose-6-phosphate isomerase: TepRe1_0691, TepRe1_0745.
- D-Ornithine <=> 5-Amino-2-oxopentanoic acid. D-Ornithine + 2-Oxo acid <=> 5-Amino-2-oxopentanoic acid + D-Amino acid (R02459, EC 2.6.1.21). Catalysed by D-alanine transaminase: TepRe1_0693.
- Lactosylceramide <=> Glucosylceramide. Lactosylceramide + H2O <=> Glucosylceramide + D-Galactose (R03355, EC 3.2.1.23). Catalysed by beta-galactosidase: TepRe1_0750.
- L-Fuculose 1-phosphate <=> Glycerone phosphate. L-Fuculose 1-phosphate <=> Glycerone phosphate + (S)-Lactaldehyde (R02262, EC 4.1.2.17). Catalysed by L-fuculose-phosphate aldolase: TepRe1_0434.
- 4-Hydroxy-2-oxoglutarate <=> Glyoxylate. 4-Hydroxy-2-oxoglutarate <=> Pyruvate + Glyoxylate (R00470, EC 4.1.3.42). Catalysed by 2-dehydro-3-deoxyphosphogluconate aldolase / (4S)-4-hydroxy-2-oxoglutarate aldolase: TepRe1_1835.
- ITP <=> IMP. ITP + H2O <=> IMP + Diphosphate (R00720, EC 3.6.1.66, 3.6.1.8). Catalysed by nucleoside triphosphate diphosphatase: TepRe1_0172.
- D-Sorbitol <=> D-Fructose. D-Sorbitol + NAD+ <=> D-Fructose + NADH + H+ (R00875, EC 1.1.1.14). Catalysed by L-iditol 2-dehydrogenase: TepRe1_0619, TepRe1_0620, TepRe1_1743, TepRe1_2541.
- D-Ribose <=> D-Ribose 5-phosphate. ATP + D-Ribose <=> ADP + D-Ribose 5-phosphate (R01051, EC 2.7.1.15). Catalysed by ribokinase: TepRe1_1801.
- ADP-ribose <=> D-Ribose 5-phosphate. ADP-ribose + H2O <=> AMP + D-Ribose 5-phosphate (R01054, EC 3.6.1.13, 3.6.1.-). Catalysed by ADP-ribose diphosphatase: TepRe1_1384.
- D-Xylose <=> D-Xylulose (R01432, EC 5.3.1.5). Catalysed by xylose isomerase: TepRe1_0436.
- Cob(I)alamin <=> Cobamide coenzyme. ATP + Cob(I)alamin <=> Triphosphate + Cobamide coenzyme (R01492, EC 2.5.1.17). Catalysed by cob(I)alamin adenosyltransferase: TepRe1_1208, TepRe1_1680.
- Deoxycytidine <=> dCMP. dCMP + H2O <=> Deoxycytidine + Orthophosphate (R01664, EC 3.1.3.5). Catalysed by 5'/3'-nucleotidase: TepRe1_1333.
- D-Glucosamine <=> D-Glucosamine 6-phosphate. ATP + D-Glucosamine <=> ADP + D-Glucosamine 6-phosphate (R01961, EC 2.7.1.1). Catalysed by hexokinase: TepRe1_1567.
- Imidazole-4-acetaldehyde <=> Imidazole-4-acetate. Imidazole-4-acetaldehyde + NAD+ + H2O <=> Imidazole-4-acetate + NADH + H+ (R04065, EC 1.2.1.3). Catalysed by aldehyde dehydrogenase (NAD+): TepRe1_0132.
- Nicotinamide-beta-riboside <=> Nicotinamide. Nicotinamide-beta-riboside + Orthophosphate <=> Nicotinamide + alpha-D-Ribose 1-phosphate (R02294, EC 2.4.2.1). Catalysed by purine-nucleoside phosphorylase: TepRe1_1990.
- Nicotinamide-beta-riboside <=> Nicotinamide D-ribonucleotide. Nicotinamide D-ribonucleotide + H2O <=> Nicotinamide-beta-riboside + Orthophosphate (R02323, EC 3.1.3.5). Catalysed by 5'/3'-nucleotidase: TepRe1_1333.
- Nicotinamide D-ribonucleotide <=> NAD+. NAD+ + H2O <=> AMP + Nicotinamide D-ribonucleotide (R00103, EC 3.6.1.9). Catalysed by nucleoside triphosphate diphosphatase: TepRe1_0172.
- Nicotinamide D-ribonucleotide <=> NAD+. ATP + Nicotinamide D-ribonucleotide <=> Diphosphate + NAD+ (R00137, EC 2.7.7.18). Catalysed by nicotinate-nucleotide adenylyltransferase: TepRe1_1512.
- Deoxycytidine <=> Deoxyuridine. Deoxycytidine + H2O <=> Deoxyuridine + Ammonia (R02485, EC 3.5.4.5). Catalysed by cytidine deaminase: TepRe1_1993.
- Deoxyuridine <=> dUMP. ATP + Deoxyuridine <=> ADP + dUMP (R02099, EC 2.7.1.21). Catalysed by thymidine kinase: TepRe1_2194.
- Deoxyuridine <=> dUMP. dUMP + H2O <=> Deoxyuridine + Orthophosphate (R02102, EC 3.1.3.5). Catalysed by 5'/3'-nucleotidase: TepRe1_1333.
- Deoxyuridine <=> Uracil. Deoxyuridine + Orthophosphate <=> Uracil + 2-Deoxy-D-ribose 1-phosphate (R02484, EC 2.4.2.2, 2.4.2.1). Catalysed by pyrimidine-nucleoside phosphorylase: TepRe1_1992; purine-nucleoside phosphorylase: TepRe1_1990.
- beta-D-Fructose 6-phosphate <=> alpha-D-Glucose 6-phosphate. alpha-D-Glucose 6-phosphate <=> beta-D-Fructose 6-phosphate (R02740, EC 5.3.1.9). Catalysed by glucose/mannose-6-phosphate isomerase: TepRe1_0691, TepRe1_0745.
- 2-Deoxy-D-ribose 1-phosphate <=> 2-Deoxy-D-ribose 5-phosphate (R02749, EC 5.4.2.7). Catalysed by phosphopentomutase: TepRe1_1991, TepRe1_2027.
- 2-Deoxy-D-ribose 5-phosphate <=> D-Glyceraldehyde 3-phosphate. 2-Deoxy-D-ribose 5-phosphate <=> D-Glyceraldehyde 3-phosphate + Acetaldehyde (R01066, EC 4.1.2.4). Catalysed by deoxyribose-phosphate aldolase: TepRe1_0341, TepRe1_2051.
- 2-Deoxy-D-ribose 5-phosphate <=> Deoxyribose. 2-Deoxy-D-ribose 5-phosphate + ADP <=> Deoxyribose + ATP (R02750, EC 2.7.1.15). Catalysed by ribokinase: TepRe1_1801.
- 3-Oxoacyl-[acyl-carrier protein] <=> (3R)-3-Hydroxyacyl-[acyl-carrier protein]. (3R)-3-Hydroxyacyl-[acyl-carrier protein] + NADP+ <=> 3-Oxoacyl-[acyl-carrier protein] + NADPH + H+ (R02767, EC 1.1.1.100). Catalysed by 3-oxoacyl-[acyl-carrier protein] reductase: TepRe1_1190.
- (3R)-3-Hydroxyacyl-[acyl-carrier protein] <=> trans-2,3-Dehydroacyl-[acyl-carrier protein]. (3R)-3-Hydroxyacyl-[acyl-carrier protein] <=> trans-2,3-Dehydroacyl-[acyl-carrier protein] + H2O (R10208, EC 4.2.1.59). Catalysed by 3-hydroxyacyl-[acyl-carrier-protein] dehydratase: TepRe1_2065.
- UDP-N-acetylmuramoyl-L-alanine <=> UDP-N-acetylmuramoyl-L-alanyl-D-glutamate. ATP + UDP-N-acetylmuramoyl-L-alanine + D-Glutamate <=> ADP + Orthophosphate + UDP-N-acetylmuramoyl-L-alanyl-D-glutamate (R02783, EC 6.3.2.9). Catalysed by UDP-N-acetylmuramoylalanine--D-glutamate ligase: TepRe1_1138.
- Undecaprenyl-diphospho-N-acetylmuramoyl-(N-acetylglucosamine)-L-alanyl-gamma-D-glutamyl-L-lysyl-D-alanyl-D-alanine <=> Undecaprenyl-diphospho-N-acetylmuramoyl-(N-acetylglucosamine)-L-alanyl-D-isoglutaminyl-L-lysyl-D-alanyl-D-alanine. ATP + Undecaprenyl-diphospho-N-acetylmuramoyl-(N-acetylglucosamine)-L-alanyl-gamma-D-glutamyl-L-lysyl-D-alanyl-D-alanine + Ammonia <=> ADP + Orthophosphate + Undecaprenyl-diphospho-N-acetylmuramoyl-(N-acetylglucosamine)-L-alanyl-D-isoglutaminyl-L-lysyl-D-alanyl-D-alanine (R05030, EC 6.3.5.13). Catalysed by lipid II isoglutaminyl synthase (glutamine-hydrolysing): TepRe1_0730; lipid II isoglutaminyl synthase (glutamine-hydrolysing): TepRe1_0729.
- Pantetheine <=> Pantetheine 4'-phosphate. ATP + Pantetheine <=> ADP + Pantetheine 4'-phosphate (R02971, EC 2.7.1.33). Catalysed by type III pantothenate kinase: TepRe1_2131.
- UDP-N-acetylmuramoyl-L-alanine <=> UDP-N-acetylmuramate. ATP + UDP-N-acetylmuramate + L-Alanine <=> ADP + Orthophosphate + UDP-N-acetylmuramoyl-L-alanine (R03193, EC 6.3.2.8). Catalysed by UDP-N-acetylmuramate--alanine ligase: TepRe1_1141.
- 4-Trimethylammoniobutanal <=> 4-Trimethylammoniobutanoate. 4-Trimethylammoniobutanal + NAD+ + H2O <=> 4-Trimethylammoniobutanoate + NADH + H+ (R03283, EC 1.2.1.3). Catalysed by aldehyde dehydrogenase (NAD+): TepRe1_0132.
- 2',3'-Cyclic AMP <=> 3'-AMP. 2',3'-Cyclic AMP + H2O <=> 3'-AMP (R03537, EC 3.1.4.16). Catalysed by 2',3'-cyclic-nucleotide 2'-phosphodiesterase: TepRe1_1297.
- 3'-AMP <=> Adenosine. 3'-AMP + H2O <=> Adenosine + Orthophosphate (R01562, EC 3.1.3.6). Catalysed by 5'/3'-nucleotidase: TepRe1_1333.
- 2',3'-Cyclic UMP <=> 3'-UMP. 2',3'-Cyclic UMP + H2O <=> 3'-UMP (R03538, EC 3.1.4.16). Catalysed by 2',3'-cyclic-nucleotide 2'-phosphodiesterase: TepRe1_1297.
- 3'-UMP <=> Uridine. 3'-UMP + H2O <=> Uridine + Orthophosphate (R01877, EC 3.1.3.6). Catalysed by 5'/3'-nucleotidase: TepRe1_1333.
- Carbamate <=> Carbamoyl phosphate. ATP + Carbamate <=> ADP + Carbamoyl phosphate (R01395, EC 6.3.5.5). Catalysed by carbamoyl-phosphate synthase large subunit: TepRe1_2466.
- D-Allose 6-phosphate <=> D-Allulose 6-phosphate (R09030, EC 5.3.1.6). Catalysed by ribose 5-phosphate isomerase B: TepRe1_2112, TepRe1_2218.
- Hydrogen selenide <=> Selenophosphoric acid. ATP + Hydrogen selenide + H2O <=> AMP + Selenophosphoric acid + Orthophosphate (R03595, EC 2.7.9.3). Catalysed by selenide, water dikinase: TepRe1_0426.
- Glutaminyl-tRNA <=> L-Glutamyl-tRNA(Gln). Glutaminyl-tRNA + L-Glutamate + Orthophosphate + ADP <=> L-Glutamyl-tRNA(Gln) + L-Glutamine + ATP + H2O (R03905, EC 6.3.5.7). Catalysed by aspartyl-tRNA(Asn)/glutamyl-tRNA(Gln) amidotransferase subunit A: TepRe1_1906.
- 2',3'-Cyclic CMP <=> 3'-CMP. 2',3'-Cyclic CMP + H2O <=> 3'-CMP (R03929, EC 3.1.4.16). Catalysed by 2',3'-cyclic-nucleotide 2'-phosphodiesterase: TepRe1_1297.
- 3'-CMP <=> Cytidine. 3'-CMP + H2O <=> Cytidine + Orthophosphate (R02370, EC 3.1.3.6). Catalysed by 5'/3'-nucleotidase: TepRe1_1333.
- Phenylpropanoate <=> trans-Cinnamate. Phenylpropanoate + NAD+ <=> trans-Cinnamate + NADH + H+ (R02252, EC 1.3.1.31). Catalysed by 2-enoate reductase: TepRe1_1798, TepRe1_1963.
- 5-Hydroxyindoleacetaldehyde <=> 5-Hydroxyindoleacetate. 5-Hydroxyindoleacetaldehyde + NAD+ + H2O <=> 5-Hydroxyindoleacetate + H+ + NADH (R04903, EC 1.2.1.3). Catalysed by aldehyde dehydrogenase (NAD+): TepRe1_0132.
- L-Selenocystathionine <=> Selenohomocysteine. L-Selenocystathionine + H2O <=> Selenohomocysteine + Ammonia + Pyruvate (R04941, EC 4.4.1.13). Catalysed by cysteine-S-conjugate beta-lyase: TepRe1_1693, TepRe1_2023.
- L-Selenomethionine <=> Selenomethionyl-tRNA(Met). ATP + L-Selenomethionine + tRNA(Met) <=> AMP + Diphosphate + Selenomethionyl-tRNA(Met) (R04773, EC 6.1.1.10). Catalysed by methionyl-tRNA synthetase: TepRe1_0070.
- 2',3'-Cyclic GMP <=> Guanosine 3'-phosphate. 2',3'-Cyclic GMP + H2O <=> Guanosine 3'-phosphate (R05135, EC 3.1.4.16). Catalysed by 2',3'-cyclic-nucleotide 2'-phosphodiesterase: TepRe1_1297.
- Guanosine 3'-phosphate <=> Guanosine. Guanosine 3'-phosphate + H2O <=> Guanosine + Orthophosphate (R02148, EC 3.1.3.6). Catalysed by 5'/3'-nucleotidase: TepRe1_1333.
- trans-3-Chloroacrylic acid <=> trans-3-Chloroallyl aldehyde. trans-3-Chloroallyl aldehyde + H2O <=> trans-3-Chloroacrylic acid + 2 H+ (R05237, EC 1.2.1.3). Catalysed by aldehyde dehydrogenase (NAD+): TepRe1_0132.
- cis-3-Chloroacrylic acid <=> cis-3-Chloroallyl aldehyde. cis-3-Chloroallyl aldehyde + H2O <=> cis-3-Chloroacrylic acid + 2 H+ (R05238, EC 1.2.1.3). Catalysed by aldehyde dehydrogenase (NAD+): TepRe1_0132.
- Chloroacetic acid <=> Chloroacetaldehyde. Chloroacetaldehyde + NAD+ + H2O <=> Chloroacetic acid + NADH + H+ (R05286, EC 1.2.1.3). Catalysed by aldehyde dehydrogenase (NAD+): TepRe1_0132.
- Cobalt-precorrin 3 <=> Cobalt-precorrin 4. Cobalt-precorrin 3 + S-Adenosyl-L-methionine <=> Cobalt-precorrin 4 + S-Adenosyl-L-homocysteine (R05809, EC 2.1.1.131). Catalysed by precorrin-3B C17-methyltransferase / cobalt-factor III methyltransferase: TepRe1_0459.
- D-Sorbitol <=> Sorbitol 6-phosphate. Protein N(pi)-phospho-L-histidine + D-Sorbitol <=> Protein histidine + Sorbitol 6-phosphate (R05820, EC 2.7.1.198). Catalysed by glucitol/sorbitol PTS system EIIA component: TepRe1_1852; glucitol/sorbitol PTS system EIIB component: TepRe1_0639.
- (R)-Lipoate <=> Lipoyl-AMP. ATP + (R)-Lipoate <=> Diphosphate + Lipoyl-AMP (R07770, EC 6.3.1.20). Catalysed by lipoate---protein ligase: TepRe1_0738.
- N-Acetyl-D-galactosamine <=> N-Acetyl-D-galactosamine 6-phosphate. N-Acetyl-D-galactosamine + Protein N(pi)-phospho-L-histidine <=> N-Acetyl-D-galactosamine 6-phosphate + Protein histidine (R08366, EC 2.7.1.-). Catalysed by N-acetylgalactosamine PTS system EIIA component: TepRe1_1726.
- D-Galactosamine <=> D-Galactosamine 6-phosphate. D-Galactosamine + Protein N(pi)-phospho-L-histidine <=> D-Galactosamine 6-phosphate + Protein histidine (R08367, EC 2.7.1.-). Catalysed by N-acetylgalactosamine PTS system EIIA component: TepRe1_1726.
- 1D-chiro-Inositol <=> 1-Keto-D-chiro-inositol. 1D-chiro-Inositol + NAD+ <=> 1-Keto-D-chiro-inositol + NADH + H+ (R09951, EC 1.1.1.369). Catalysed by myo-inositol 2-dehydrogenase / D-chiro-inositol 1-dehydrogenase: TepRe1_0654.
- scyllo-Inositol <=> 2,4,6/3,5-Pentahydroxycyclohexanone. scyllo-Inositol + NADP+ <=> 2,4,6/3,5-Pentahydroxycyclohexanone + NADPH + H+ (R09954, EC 1.1.1.-). Catalysed by scyllo-inositol 2-dehydrogenase (NADP+): TepRe1_0546.
- (S)-2-Aminobutanoate <=> 2-Oxobutanoate. (S)-2-Aminobutanoate + 2-Oxoglutarate <=> 2-Oxobutanoate + L-Glutamate (R10991, EC 2.6.1.42). Catalysed by branched-chain amino acid aminotransferase: TepRe1_1935.
- (R)-Lipoate <=> Enzyme N6-(lipoyl)lysine. ATP + (R)-Lipoate + [Lipoyl-carrier protein]-L-lysine <=> Protein N6-(lipoyl)lysine + AMP + Diphosphate (R11143, EC 6.3.1.20). Catalysed by lipoate---protein ligase: TepRe1_0738.
- Acyl-[acyl-carrier protein] <=> Acyl phosphate. Acyl-[acyl-carrier protein] + Orthophosphate <=> Acyl phosphate + Acyl-carrier protein (R12240, EC 2.3.1.274). Catalysed by phosphate acyltransferase: TepRe1_1186.
- (R)-Lipoate <=> Lipoylprotein. ATP + (R)-Lipoate + Glycine cleavage system H <=> Lipoylprotein + AMP + Diphosphate (R12433, EC 6.3.1.20). Catalysed by lipoate---protein ligase: TepRe1_0738.
- Dihydrolipoate <=> Dihydrolipoyl-AMP. ATP + Dihydrolipoate <=> Dihydrolipoyl-AMP + Diphosphate (R12434). Catalysed by lipoate---protein ligase: TepRe1_0738.
- Kaempferol <=> Dihydrokaempferol (R13068). Catalysed by flavone/flavonol reductase: TepRe1_2235.
- Acyl-[acyl-carrier protein] + Malonyl-[acyl-carrier protein] <=> 3-Oxoacyl-[acyl-carrier protein] + CO2 + Acyl-carrier protein (R02768, EC 2.3.1.179). Catalysed by 3-oxoacyl-[acyl-carrier-protein] synthase II: TepRe1_1192.

Other genes on the map
- TepRe1_0515: V-type ATP synthase subunit D [K02120]
- TepRe1_2076: V-type ATP synthase subunit D [K02120]
- TepRe1_0512: H+transporting two-sector ATPase E subunit [K02121]
- TepRe1_2081: V-type proton ATPase subunit E [K02121]
- TepRe1_2079: V-type ATP synthase subunit F [K02122]
- TepRe1_2082: H+transporting two-sector ATPase C subunit [K02124]
- TepRe1_0467: glucosamine-6-phosphate deaminase [K02564; EC 3.5.99.6]
- TepRe1_1681: glucosamine-6-phosphate deaminase [K02564; EC 3.5.99.6]
- TepRe1_0683: penicillin-binding protein, 1A family [K05366; EC 2.4.99.28, 3.4.16.4]
- TepRe1_1134: stage V sporulation protein D [K08384]

The pathway described above: Metabolic pathways - Tepidanaerobacter acetatoxydans Re1
KEGG pathway tep01100

Modules complete in this genome
- Lysine biosynthesis, DAP dehydrogenase pathway, aspartate => lysine (M00526)
- Valine/isoleucine biosynthesis, pyruvate => valine / 2-oxobutanoate => isoleucine (M00019)
- Cysteine biosynthesis, serine => cysteine (M00021)
- Tryptophan biosynthesis, chorismate => tryptophan (M00023)
- Polyamine biosynthesis, arginine => agmatine => putrescine => spermidine (M00133)
- Histidine degradation, histidine => N-formiminoglutamate => glutamate (M00045)
- Glycolysis, core module involving three-carbon compounds (M00002)
- Gluconeogenesis, oxaloacetate => fructose-6P (M00003)
- PRPP biosynthesis, ribose-5P => PRPP (M00005)
- Glycolysis (Embden-Meyerhof pathway), glucose => pyruvate (M00001)
- Pentose phosphate pathway, non-oxidative phase, fructose-6P => ribose-5P (M00007)
- Proline biosynthesis, glutamate => proline (M00015)
- Coenzyme A biosynthesis, pantothenate => CoA (M00120)
- Cobalamin biosynthesis, cobyrinate a,c-diamide => cobalamin (M00122)
- Glycine cleavage system (M00621)
- Isoleucine biosynthesis, threonine => 2-oxobutanoate => isoleucine (M00570)
- V/A-type ATPase, prokaryotes (M00159)
- Phosphate acetyltransferase-acetate kinase pathway, acetyl-CoA => acetate (M00579)
- Leucine biosynthesis, 2-oxoisovalerate => 2-oxoisocaproate (M00432)
- Fatty acid biosynthesis, elongation (M00083)
- Pyruvate oxidation, pyruvate => acetyl-CoA (M00307)
- GDP-Man biosynthesis, Man => GDP-Man (M01015)
- GDP-Man biosynthesis, Fru-6P => GDP-Man (M01000)

Related pathways
- Glycolysis / Gluconeogenesis; Citrate cycle (TCA cycle); Pentose phosphate pathway; Pentose and glucuronate interconversions; Fructose and mannose metabolism; Galactose metabolism; Ascorbate and aldarate metabolism; Fatty acid biosynthesis; Mycolic acid biosynthesis; Oxidative phosphorylation; Arginine biosynthesis; Purine metabolism; Pyrimidine metabolism; Alanine, aspartate and glutamate metabolism; Glycine, serine and threonine metabolism; Monobactam biosynthesis; Cysteine and methionine metabolism; Valine, leucine and isoleucine degradation; Valine, leucine and isoleucine biosynthesis; Lysine biosynthesis; Lysine degradation; Arginine and proline metabolism; Carbapenem biosynthesis; Histidine metabolism; Tyrosine metabolism; Phenylalanine metabolism; Benzoate degradation; Tryptophan metabolism; Phenylalanine, tyrosine and tryptophan biosynthesis; Novobiocin biosynthesis; Taurine and hypotaurine metabolism; Selenocompound metabolism; D-Amino acid metabolism; Glutathione metabolism; Starch and sucrose metabolism; Other glycan degradation; Amino sugar and nucleotide sugar metabolism; Streptomycin biosynthesis; Neomycin, kanamycin and gentamicin biosynthesis; Biosynthesis of various nucleotide sugars; O-Antigen repeat unit biosynthesis; Exopolysaccharide biosynthesis; Peptidoglycan biosynthesis; Teichoic acid biosynthesis; Glycerolipid metabolism; Inositol phosphate metabolism; Glycerophospholipid metabolism; Pyruvate metabolism; Chloroalkane and chloroalkene degradation; Aminobenzoate degradation; Glyoxylate and dicarboxylate metabolism; Nitrotoluene degradation; Propanoate metabolism; Styrene degradation; Butanoate metabolism; C5-Branched dibasic acid metabolism; One carbon pool by folate; Methane metabolism; Carbon fixation by Calvin cycle; Other carbon fixation pathways; Thiamine metabolism; Riboflavin metabolism; Vitamin B6 metabolism; Nicotinate and nicotinamide metabolism; Pantothenate and CoA biosynthesis; Biotin metabolism; Lipoic acid metabolism; Folate biosynthesis; Porphyrin metabolism; Terpenoid backbone biosynthesis; Nitrogen metabolism; Sulfur metabolism; Degradation of flavonoids
